Roseibacterium-elongatum (paromita98/RECONSTRUCTION-OF-GENOME-SCALE-METABOLIC-MODEL): brassinolide biosynthesis I
Organism: Roseicyclus elongatus
4 reactions.

1. 3beta-hydroxycholanate 3-dehydrogenase (NAD+) forming isoLCA (rxn41954_c0), EC 1.1.1.391
   NAD + Isolithocholate <=> H+ + NADH + 3-Oxo-5beta-cholanate  (cytosol)

2. 3beta-hydroxycholanate 3-dehydrogenase (NADP+) forming isoLCA (rxn42689_c0), EC 1.1.1.393
   NADP + Isolithocholate <=> H+ + NADPH + 3-Oxo-5beta-cholanate  (cytosol)

3. 3beta-hydroxycholanate 3-dehydrogenase (NAD+) forming isoDCA (rxn42927_c0)
   NAD + 3beta,12alpha-dihydroxy-5beta-cholan-24-oate <=> H+ + NADH + (5beta,12alpha)-12-hydroxy-3-oxocholan-24-oate  (cytosol)

4. 3beta-hydroxycholanate 3-dehydrogenase (NADP+) forming isoDCA (rxn48035_c0), EC 1.1.1.393
   NADP + 3beta,12alpha-dihydroxy-5beta-cholan-24-oate <=> H+ + NADPH + (5beta,12alpha)-12-hydroxy-3-oxocholan-24-oate  (cytosol)